Cardiolipin Biosynthesis CL(12:0/i-13:0/15:0/15:0) (SMP0193150)

Organism: Homo sapiens
Category: Metabolite Pathway / Metabolic

Summary:
Cardiolipin (CL) is an important component of the inner mitochondrial membrane where it constitutes about 20% of the total lipid composition. It is essential for the optimal function of numerous enzymes that are involved in mitochondrial energy metabolism (Wikipedia). Cardiolipin biosynthesis occurs mainly in the mitochondria, but there also exists an alternative synthesis route for CDP-diacylglycerol that takes place in the endoplasmic reticulum. This second route may supplement this pathway. All membrane-localized enzymes are coloured dark green in the image. First, dihydroxyacetone phosphate (or glycerone phosphate) from glycolysis is used by the cytosolic enzyme glycerol-3-phosphate dehydrogenase [NAD(+)] to synthesize sn-glycerol 3-phosphate. Second, the mitochondrial outer membrane enzyme glycerol-3-phosphate acyltransferase esterifies an acyl-group to the sn-1 position of sn-glycerol 3-phosphate to form 1-acyl-sn-glycerol 3-phosphate (lysophosphatidic acid or LPA). Third, the enzyme 1-acyl-sn-glycerol-3-phosphate acyltransferase converts LPA into phosphatidic acid (PA or 1,2-diacyl-sn-glycerol 3-phosphate) by esterifying an acyl-group to the sn-2 position of the glycerol backbone. PA is then transferred to the inner mitochondrial membrane to continue cardiolipin synthesis. Fourth, magnesium-dependent phosphatidate cytidylyltransferase catalyzes the conversion of PA into CDP-diacylglycerol. Fifth, CDP-diacylglycerol--glycerol-3-phosphate 3-phosphatidyltransferase synthesizes phosphatidylglycerophosphate (PGP). Sixth, phosphatidylglycerophosphatase and protein-tyrosine phosphatase dephosphorylates PGP to form phosphatidylglycerol (PG). Last, cardiolipin synthase catalyzes the synthesis of cardiolipin by transferring a phosphatidyl group from a second CDP-diacylglycerol to PG. It requires a divalent metal cation cofactor.

Reactions among these elements:
1. Dihydroxyacetone phosphate + NADH => Glycerol 3-phosphate + NAD; enzyme: Glycerol-3-phosphate dehydrogenase [NAD(+)], cytoplasmic (GPD1)
2. Lauroyl-CoA + Glycerol 3-phosphate => Coenzyme A + LysoPA(12:0/0:0); enzyme: Glycerol-3-phosphate acyltransferase (GPAM), glycerol-3-phosphate acyltransferase

Proteins:
Glycerol-3-phosphate dehydrogenase [NAD(+)], cytoplasmic (GPD1, P21695); 1-Acyl-sn-glycerol-3-phosphate acyltransferase epsilon (AGPAT5, Q9NUQ2); Phosphatidate cytidylyltransferase 2 (CDS2, O95674); CDP-diacylglycerol--glycerol-3-phosphate 3-phosphatidyltransferase, mitochondrial (PGS1, Q32NB8); Phosphatidylglycerophosphatase and protein-tyrosine phosphatase 1 (PTPMT1, Q8WUK0); Cardiolipin synthase (CRLS1, Q9UJA2); Glycerol-3-phosphate acyltransferase

Genes in the diagram:
GPAM

Metabolites:
CDP-DG(15:0/15:0); Coenzyme A; Cytidine monophosphate; Cytidine triphosphate; Dihydroxyacetone phosphate; Glycerol 3-phosphate; Hydrogen Ion; Isotridecanoyl-CoA; Lauroyl-CoA; LysoPA(12:0/0:0); NAD; NADH; PG(16:0/16:0); Phosphate; Pyrophosphate; Water

References:
PMID 16678169, PMID 21173190, PMID 22409430, PMID 16460752, PMID 24549054, PMID 7772607, PMID 14702039, PMID 17974005